Glycolysis / Gluconeogenesis in Bacteroidales bacterium UBA6397
Subsystem of 1950692.0 (lanl/friendlyNets), a genome-scale metabolic model of Bacteroidales bacterium UBA6397. It holds 14 reactions and 26 genes.
The model file names no subsystems; reactions are grouped by the subsystem or pathway that their identifiers have in BiGG, VMH, KEGG or MetaCyc, so a group may be only a fragment of its pathway.

1. ATP:oxaloacetate carboxy-lyase (transphosphorylating;phosphoenolpyruvate-forming) (rxn00247_c0), EC 4.1.1.49
   Oxaloacetate + ATP → CO2 + Phosphoenolpyruvate + ADP  (cytosol)
   Genes: MDA3822861.1

2. 2-phospho-D-glycerate hydro-lyase (phosphoenolpyruvate-forming) (rxn00459_c0), EC 4.2.1.11
   2-Phospho-D-glycerate ⇌ H2O + Phosphoenolpyruvate  (cytosol)
   Genes: MDA3821016.1

3. GTP:oxaloacetate carboxy-lyase (adding GTP;phosphoenolpyruvate-forming) (rxn00305_c0), EC 4.1.1.32
   Oxaloacetate + GTP → CO2 + GDP + Phosphoenolpyruvate  (cytosol)
   Genes: MDA3821823.1

4. (S)-Lactate:NAD+ oxidoreductase (rxn00499_c0), EC 1.1.1.27
   NAD + L-Lactate ⇌ NADH + Pyruvate + H+  (cytosol)
   Genes: MDA3822719.1

5. ATP:pyruvate 2-O-phosphotransferase (rxn00148_c0), EC 2.7.1.40
   ATP + Pyruvate → ADP + Phosphoenolpyruvate + H+  (cytosol)
   Genes: MDA3821695.1

6. pyruvate:thiamin diphosphate acetaldehydetransferase (decarboxylating) (rxn00011_c0), EC 1.2.4.1, 2.2.1.6, 4.1.1.1
   Pyruvate + TPP + H+ → 2-Hydroxyethyl-ThPP + CO2  (cytosol)
   Genes: MDA3824012.1 and (MDA3821356.1 or MDA3821849.1 or MDA3824011.1)

7. pyruvate:ferredoxin 2-oxidoreductase (CoA-acetylating) (rxn13974_c0), EC 1.2.7.-, 1.2.7.1
   CoA + Pyruvate + 2 Oxidizedferredoxin → CO2 + Acetyl-CoA + H+ + 2 Reducedferredoxin  (cytosol)
   Genes: MDA3822326.1 or MDA3822325.1 or MDA3822328.1

8. 2-Phospho-D-glycerate 2,3-phosphomutase (rxn01106_c0), EC 5.4.2.1, 5.4.2.11, 5.4.2.12
   2-Phospho-D-glycerate ⇌ 3-Phosphoglycerate  (cytosol)
   Genes: MDA3824223.1 or MDA3821491.1

9. ATP:3-phospho-D-glycerate 1-phosphotransferase (rxn01100_c0), EC 2.7.2.3
   3-Phosphoglycerate + ATP ⇌ 1,3-Bisphospho-D-glycerate + ADP  (cytosol)
   Genes: MDA3822579.1

10. Ethanol:NAD+ oxidoreductase (rxn00543_c0), EC 1.1.1.1, 1.1.1.71
   Ethanol + NAD ⇌ NADH + H+ + Acetaldehyde  (cytosol)
   Genes: MDA3821900.1 or MDA3821302.1 or MDA3823332.1 or MDA3824282.1

11. Acetaldehyde:NAD+ oxidoreductase (rxn00506_c0), EC 1.2.1.3, 1.2.1.5
   H2O + NAD + Acetaldehyde → NADH + Acetate + 2 H+  (cytosol)
   Genes: MDA3824290.1

12. Acetate:CoA ligase (ADP-forming) (rxn00172_c0), EC 6.2.1.13
   Acetate + ATP + CoA → ADP + Phosphate + Acetyl-CoA  (cytosol)
   Genes: MDA3823633.1 or MDA3822286.1

13. Acetaldehyde:NADP+ oxidoreductase (rxn00507_c0), EC 1.2.1.3, 1.2.1.4, 1.2.1.5
   H2O + NADP + Acetaldehyde ⇌ NADPH + Acetate + 2 H+  (cytosol)
   Genes: MDA3821123.1

14. D-glucose 1-epimerase (rxn01171_c0), EC 5.1.3.3
   D-Glucose ⇌ beta-D-Glucose  (cytosol)
   Genes: MDA3821354.1 or MDA3821352.1 or MDA3823710.1